Cardiolipin Biosynthesis CL(16:1(9Z)/18:1(9Z)/22:5(4Z,7Z,10Z,13Z,16Z)/16:0) (SMP0641000)

Organism: Rattus norvegicus
Category: Metabolite Pathway / Metabolic
Propagated by homology from SMP0210153

Description:
Cardiolipin (CL) is an important component of the inner mitochondrial membrane where it constitutes about 20% of the total lipid composition. It is essential for the optimal function of numerous enzymes that are involved in mitochondrial energy metabolism (Wikipedia). Cardiolipin biosynthesis occurs mainly in the mitochondria, but there also exists an alternative synthesis route for CDP-diacylglycerol that takes place in the endoplasmic reticulum. This second route may supplement this pathway. All membrane-localized enzymes are coloured dark green in the image. First, dihydroxyacetone phosphate (or glycerone phosphate) from glycolysis is used by the cytosolic enzyme glycerol-3-phosphate dehydrogenase [NAD(+)] to synthesize sn-glycerol 3-phosphate. Second, the mitochondrial outer membrane enzyme glycerol-3-phosphate acyltransferase esterifies an acyl-group to the sn-1 position of sn-glycerol 3-phosphate to form 1-acyl-sn-glycerol 3-phosphate (lysophosphatidic acid or LPA). Third, the enzyme 1-acyl-sn-glycerol-3-phosphate acyltransferase converts LPA into phosphatidic acid (PA or 1,2-diacyl-sn-glycerol 3-phosphate) by esterifying an acyl-group to the sn-2 position of the glycerol backbone. PA is then transferred to the inner mitochondrial membrane to continue cardiolipin synthesis. Fourth, magnesium-dependent phosphatidate cytidylyltransferase catalyzes the conversion of PA into CDP-diacylglycerol. Fifth, CDP-diacylglycerol--glycerol-3-phosphate 3-phosphatidyltransferase synthesizes phosphatidylglycerophosphate (PGP). Sixth, phosphatidylglycerophosphatase and protein-tyrosine phosphatase dephosphorylates PGP to form phosphatidylglycerol (PG). Last, cardiolipin synthase catalyzes the synthesis of cardiolipin by transferring a phosphatidyl group from a second CDP-diacylglycerol to PG. It requires a divalent metal cation cofactor.

References:
PMID 15057822, PMID 22673903, PMID 15489334, PMID 15632090